Reactions with no subsystem in Komagataella phaffii GS115 (part 72 of 115)
Subsystem of modelPP_hLF (edkerk/pcSecYeastSpecies), a genome-scale metabolic model of Komagataella phaffii GS115. It holds 18092 reactions and 849 genes.

14734. PAS_chr4_0508_Post_translation_PSTA_sec_RAC_complex
   PAS_chr4_0508_peptide -> PAS_chr4_0508_translocate_1  (cytoplasm)

14735. PAS_chr4_0508_Post_translation_PSTA_sec_Ssa1_Ydj1_Snl1_complex
   H2O + ATP + PAS_chr4_0508_translocate_1 -> H+ + Phosphate + ADP + PAS_chr4_0508_translocate_2  (cytoplasm)

14736. PAS_chr4_0508_Post_translation_PSTA_sec_SEC61SEC63C_complex
   PAS_chr4_0508_translocate_2 -> PAS_chr4_0508_translocate_3  (cytoplasm)

14737. PAS_chr4_0508_ERNG_NG_OSTC_complex ER N-glycosylation
   6 (Glc)3(GlcNAc)2(Man)9(PP-Dol)1 + PAS_chr4_0508 -> 6 Dolichyl phosphate + PAS_chr4_0508_G3M9  (endoplasmic reticulum)

14738. PAS_chr4_0508_ERNG_FLI_NG_Cwh41p_complex ER Glycan trimming I
   6 H2O + PAS_chr4_0508_G3M9 -> 6 D-Glucose + PAS_chr4_0508_G2M9  (endoplasmic reticulum)

14739. PAS_chr4_0508_ERNG_FLII_NG_Rot2p_complex ER Glycan trimming II
   6 H2O + PAS_chr4_0508_G2M9 -> 6 D-Glucose + PAS_chr4_0508_G1M9  (endoplasmic reticulum)

14740. PAS_chr4_0508_ERNG_FLIII_NG_Rot2p_complex ER Glycan trimming III
   6 H2O + PAS_chr4_0508_G1M9 -> 6 D-Glucose + PAS_chr4_0508_M9  (endoplasmic reticulum)

14741. PAS_chr4_0508_ERNG_FLIV_NG_Mns1p_complex ER demanosylation I
   6 H2O + PAS_chr4_0508_M9 -> 6 D-Mannose + PAS_chr4_0508_M8  (endoplasmic reticulum)

14742. PAS_chr4_0508_M8_COPII_TransM_ERGL1B_sec_Sec12p_Sar1p_Sec23p_Sec24p_Bet1p_Bos1p_complex Pre budding complex forming for soluble proteins
   H2O + GTP + PAS_chr4_0508_M8 -> Phosphate + H+ + GDP + PAS_chr4_0508_M8_COP_coated  (endoplasmic reticulum)

14743. PAS_chr4_0508_M8_COPII_TransM_ERGL1B_sec_Sec12p_Sar1p_Shl23p_Lst1p_Bet1p_Bos1p_complex Pre budding complex forming for soluble proteins
   H2O + GTP + PAS_chr4_0508_M8 -> Phosphate + H+ + GDP + PAS_chr4_0508_M8_COP_coated  (endoplasmic reticulum)

14744. PAS chr4 0508 M9 ERAD misfold sec Kar2p complex
   16 ATP + 16 H2O + PAS_chr4_0508_M9 -> 16 ADP + 16 Phosphate + 16 H+ + PAS_chr4_0508_M9_misf  (endoplasmic reticulum)

14745. PAS chr4 0508 M9 ERAD2B
   PAS_chr4_0508_M9_misf -> PAS_chr4_0508_M9_misf_G1  (endoplasmic reticulum)

14746. PAS_chr4_0508_M9_ER demanosylation_s_ERAD3A_sec_Mns1p_complex
   6 H2O + PAS_chr4_0508_M9_misf_G1 -> 6 D-Mannose + PAS_chr4_0508_M9_misf_G2  (endoplasmic reticulum)

14747. PAS_chr4_0508_M9_ERNG_FL_NG_Htm1p_Pdi1P complex ER demanosylation
   6 H2O + PAS_chr4_0508_M9_misf_G2 -> 6 D-Mannose + PAS_chr4_0508_M9_misf_G3  (endoplasmic reticulum)

14748. PAS chr4 0508 M9 GPImisfoldII
   PAS_chr4_0508_M9_misf_G3 -> PAS_chr4_0508_M9_misf_G4  (endoplasmic reticulum)

14749. PAS_chr4_0508_M9_Survaliancecplx formation of misfoled protein_Yos9p_Hrd3p_Hrd1p_Usa1p_Der1p
   PAS_chr4_0508_M9_misf_G4 -> PAS_chr4_0508_M9_misf_G5  (endoplasmic reticulum)

14750. PAS chr4 0508 M9 cycle accumulation
   PAS_chr4_0508_M9_misf -> PAS_chr4_0508_M9_misf2  (endoplasmic reticulum)

14751. PAS chr4 0508 M9 cycle accumulation sec acc kar2p complex
   160 ATP + 160 H2O + PAS_chr4_0508_M9_misf2 -> 160 ADP + 160 Phosphate + 160 H+ + PAS_chr4_0508_M9_misfolding_acc  (endoplasmic reticulum)

14752. PAS_chr4_0514_Post_translation_PSTA_sec_RAC_complex
   PAS_chr4_0514_peptide -> PAS_chr4_0514_translocate_1  (cytoplasm)

14753. PAS_chr4_0514_Post_translation_PSTA_sec_Ssa1_Ydj1_Snl1_complex
   H2O + ATP + PAS_chr4_0514_translocate_1 -> H+ + Phosphate + ADP + PAS_chr4_0514_translocate_2  (cytoplasm)

14754. PAS_chr4_0514_Post_translation_PSTA_sec_SEC61SEC63C_complex
   PAS_chr4_0514_translocate_2 -> PAS_chr4_0514_translocate_3  (cytoplasm)

14755. PAS_chr4_0514_ERNG_NG_OSTC_complex ER N-glycosylation
   2 (Glc)3(GlcNAc)2(Man)9(PP-Dol)1 + PAS_chr4_0514 -> 2 Dolichyl phosphate + PAS_chr4_0514_G3M9  (endoplasmic reticulum)

14756. PAS_chr4_0514_ERNG_FLI_NG_Cwh41p_complex ER Glycan trimming I
   2 H2O + PAS_chr4_0514_G3M9 -> 2 D-Glucose + PAS_chr4_0514_G2M9  (endoplasmic reticulum)

14757. PAS_chr4_0514_ERNG_FLII_NG_Rot2p_complex ER Glycan trimming II
   2 H2O + PAS_chr4_0514_G2M9 -> 2 D-Glucose + PAS_chr4_0514_G1M9  (endoplasmic reticulum)

14758. PAS_chr4_0514_ERNG_FLIII_NG_Rot2p_complex ER Glycan trimming III
   2 H2O + PAS_chr4_0514_G1M9 -> 2 D-Glucose + PAS_chr4_0514_M9  (endoplasmic reticulum)

14759. PAS_chr4_0514_ERNG_FLIV_NG_Mns1p_complex ER demanosylation I
   2 H2O + PAS_chr4_0514_M9 -> 2 D-Mannose + PAS_chr4_0514_M8  (endoplasmic reticulum)

14760. PAS_chr4_0514_M8_COPII_TransM_ERGL1B_sec_Sec12p_Sar1p_Sec23p_Sec24p_Bet1p_Bos1p_complex Pre budding complex forming for soluble proteins
   H2O + GTP + PAS_chr4_0514_M8 -> Phosphate + H+ + GDP + PAS_chr4_0514_M8_COP_coated  (endoplasmic reticulum)

14761. PAS_chr4_0514_M8_COPII_TransM_ERGL1B_sec_Sec12p_Sar1p_Shl23p_Lst1p_Bet1p_Bos1p_complex Pre budding complex forming for soluble proteins
   H2O + GTP + PAS_chr4_0514_M8 -> Phosphate + H+ + GDP + PAS_chr4_0514_M8_COP_coated  (endoplasmic reticulum)

14762. PAS chr4 0514 M9 ERAD misfold sec Kar2p complex
   13 ATP + 13 H2O + PAS_chr4_0514_M9 -> 13 ADP + 13 Phosphate + 13 H+ + PAS_chr4_0514_M9_misf  (endoplasmic reticulum)

14763. PAS chr4 0514 M9 ERAD2B
   PAS_chr4_0514_M9_misf -> PAS_chr4_0514_M9_misf_G1  (endoplasmic reticulum)

14764. PAS_chr4_0514_M9_ER demanosylation_s_ERAD3A_sec_Mns1p_complex
   2 H2O + PAS_chr4_0514_M9_misf_G1 -> 2 D-Mannose + PAS_chr4_0514_M9_misf_G2  (endoplasmic reticulum)

14765. PAS_chr4_0514_M9_ERNG_FL_NG_Htm1p_Pdi1P complex ER demanosylation
   2 H2O + PAS_chr4_0514_M9_misf_G2 -> 2 D-Mannose + PAS_chr4_0514_M9_misf_G3  (endoplasmic reticulum)

14766. PAS chr4 0514 M9 GPImisfoldII
   PAS_chr4_0514_M9_misf_G3 -> PAS_chr4_0514_M9_misf_G4  (endoplasmic reticulum)

14767. PAS_chr4_0514_M9_Survaliancecplx formation of misfoled protein_Yos9p_Hrd3p_Hrd1p_Usa1p_Der1p
   PAS_chr4_0514_M9_misf_G4 -> PAS_chr4_0514_M9_misf_G5  (endoplasmic reticulum)

14768. PAS chr4 0514 M9 cycle accumulation
   PAS_chr4_0514_M9_misf -> PAS_chr4_0514_M9_misf2  (endoplasmic reticulum)

14769. PAS chr4 0514 M9 cycle accumulation sec acc kar2p complex
   130 ATP + 130 H2O + PAS_chr4_0514_M9_misf2 -> 130 ADP + 130 Phosphate + 130 H+ + PAS_chr4_0514_M9_misfolding_acc  (endoplasmic reticulum)

14770. PAS_chr4_0522 folding into c
   PAS_chr4_0522_peptide -> PAS_chr4_0522_folding  (cytoplasm)

14771. PAS_chr4_0522 Misfolding
   PAS_chr4_0522_folding -> PAS_chr4_0522_misfolding  (cytoplasm)

14772. PAS_chr4_0522 Misfolding
   PAS_chr4_0522_misfolding -> PAS_chr4_0522_subunit  (cytoplasm)

14773. r_PAS_chr4_0522_subunit_degradation
   525 H2O + 525 ATP + PAS_chr4_0522_subunit -> 525 H+ + 525 Phosphate + 17 L-Glutamine + 34 L-Glutamate + 525 ADP + 9 L-Methionine + 22 L-Serine + 31 L-Alanine + 20 L-Aspartate + 23 Glycine + 19 L-Asparagine + 11 L-Arginine + L-Tryptophan + 15 L-Phenylalanine + 42 L-Lysine + 17 L-Tyrosine + 17 L-Threonine + 3 L-Cysteine + 40 L-Leucine + 7 L-Histidine + 31 L-Valine + 27 L-Proline + 19 L-Isoleucine  (cytoplasm)

14774. PAS_chr4_0544 signal peptide recognition
   PAS_chr4_0544_peptide -> PAS_chr4_0544_translocate_1  (cytoplasm)

14775. PAS_chr4_0544 signal peptide recognition
   PAS_chr4_0544_translocate_1 -> PAS_chr4_0544_translocate_2  (cytoplasm)

14776. Biding of PAS_chr4_0544-SRPC-SRC to the translocator SEC61C SRCPC and SRC dissociation
   2 H2O + 2 GTP + PAS_chr4_0544_translocate_2 -> H+ + 2 Phosphate + 2 GDP + PAS_chr4_0544_translocate_3  (cytoplasm)

14777. Biding of PAS_chr4_0544-SRPC-SRC to the translocator SEC61C alternative SRCPC and SRC dissociation
   2 H2O + 2 GTP + PAS_chr4_0544_translocate_2 -> H+ + 2 Phosphate + 2 GDP + PAS_chr4_0544_translocate_3  (cytoplasm)

14778. PAS_chr4_0544_ERNG_NG_OSTC_complex ER N-glycosylation
   (Glc)3(GlcNAc)2(Man)9(PP-Dol)1 + PAS_chr4_0544 -> Dolichyl phosphate + PAS_chr4_0544_G3M9  (endoplasmic reticulum)

14779. PAS_chr4_0544_ERNG_FLI_NG_Cwh41p_complex ER Glycan trimming I
   H2O + PAS_chr4_0544_G3M9 -> D-Glucose + PAS_chr4_0544_G2M9  (endoplasmic reticulum)

14780. PAS_chr4_0544_ERNG_FLII_NG_Rot2p_complex ER Glycan trimming II
   H2O + PAS_chr4_0544_G2M9 -> D-Glucose + PAS_chr4_0544_G1M9  (endoplasmic reticulum)

14781. PAS_chr4_0544_ERNG_FLIII_NG_Rot2p_complex ER Glycan trimming III
   H2O + PAS_chr4_0544_G1M9 -> D-Glucose + PAS_chr4_0544_M9  (endoplasmic reticulum)

14782. PAS_chr4_0544_ERNG_FLIV_NG_Mns1p_complex ER demanosylation I
   H2O + PAS_chr4_0544_M9 -> D-Mannose + PAS_chr4_0544_M8  (endoplasmic reticulum)

14783. PAS_chr4_0544_M8_COPII_TransM_ERGL1B_sec_Sec12p_Sar1p_Sec23p_Sec24p_Bet1p_Bos1p_complex Pre budding complex forming for soluble proteins
   H2O + GTP + PAS_chr4_0544_M8 -> Phosphate + H+ + GDP + PAS_chr4_0544_M8_COP_coated  (endoplasmic reticulum)

14784. PAS_chr4_0544_M8_COPII_TransM_ERGL1B_sec_Sec12p_Sar1p_Shl23p_Lst1p_Bet1p_Bos1p_complex Pre budding complex forming for soluble proteins
   H2O + GTP + PAS_chr4_0544_M8 -> Phosphate + H+ + GDP + PAS_chr4_0544_M8_COP_coated  (endoplasmic reticulum)

14785. PAS chr4 0544 M9 ERAD misfold sec Kar2p complex
   13 ATP + 13 H2O + PAS_chr4_0544_M9 -> 13 ADP + 13 Phosphate + 13 H+ + PAS_chr4_0544_M9_misf  (endoplasmic reticulum)

14786. PAS chr4 0544 M9 ERAD2B
   PAS_chr4_0544_M9_misf -> PAS_chr4_0544_M9_misf_G1  (endoplasmic reticulum)

14787. PAS_chr4_0544_M9_ER demanosylation_s_ERAD3A_sec_Mns1p_complex
   H2O + PAS_chr4_0544_M9_misf_G1 -> D-Mannose + PAS_chr4_0544_M9_misf_G2  (endoplasmic reticulum)

14788. PAS_chr4_0544_M9_ERNG_FL_NG_Htm1p_Pdi1P complex ER demanosylation
   H2O + PAS_chr4_0544_M9_misf_G2 -> D-Mannose + PAS_chr4_0544_M9_misf_G3  (endoplasmic reticulum)

14789. PAS chr4 0544 M9 GPImisfoldII
   PAS_chr4_0544_M9_misf_G3 -> PAS_chr4_0544_M9_misf_G4  (endoplasmic reticulum)

14790. PAS chr4 0544 M9 sec Ubc6p Ubc7p Hrd1p Hrd3p Der1p complex
   PAS_chr4_0544_M9_misf_G4 -> PAS_chr4_0544_M9_misf_G5  (endoplasmic reticulum)

14791. PAS chr4 0544 M9 ERADM2 sec Ubc6p Ubc7p Doa10p complex
   PAS_chr4_0544_M9_misf_G4 -> PAS_chr4_0544_M9_misf_G5  (endoplasmic reticulum)

14792. PAS chr4 0544 M9 cycle accumulation
   PAS_chr4_0544_M9_misf -> PAS_chr4_0544_M9_misf2  (endoplasmic reticulum)

14793. PAS chr4 0544 M9 cycle accumulation sec acc kar2p complex
   130 ATP + 130 H2O + PAS_chr4_0544_M9_misf2 -> 130 ADP + 130 Phosphate + 130 H+ + PAS_chr4_0544_M9_misfolding_acc  (endoplasmic reticulum)

14794. PAS_chr4_0550 folding into c
   PAS_chr4_0550_peptide -> PAS_chr4_0550_folding  (cytoplasm)

14795. PAS_chr4_0550 Misfolding
   PAS_chr4_0550_folding -> PAS_chr4_0550_misfolding  (cytoplasm)

14796. PAS_chr4_0550 Misfolding
   PAS_chr4_0550_misfolding -> PAS_chr4_0550_subunit  (cytoplasm)

14797. r_PAS_chr4_0550_subunit_degradation
   426 H2O + 426 ATP + PAS_chr4_0550_subunit -> 426 H+ + 426 Phosphate + 4 L-Glutamine + 27 L-Glutamate + 426 ADP + 3 L-Methionine + 25 L-Serine + 23 L-Alanine + 18 L-Aspartate + 23 Glycine + 18 L-Asparagine + 16 L-Arginine + 2 L-Tryptophan + 12 L-Phenylalanine + 23 L-Lysine + 9 L-Tyrosine + 15 L-Threonine + 3 L-Cysteine + 34 L-Leucine + 5 L-Histidine + 23 L-Valine + 18 L-Proline + 28 L-Isoleucine  (cytoplasm)

14798. PAS_chr4_0576 folding into c
   PAS_chr4_0576_peptide -> PAS_chr4_0576_folding  (cytoplasm)

14799. PAS_chr4_0576 Misfolding
   PAS_chr4_0576_folding -> PAS_chr4_0576_misfolding  (cytoplasm)

14800. PAS_chr4_0576 Misfolding
   PAS_chr4_0576_misfolding -> PAS_chr4_0576_subunit  (cytoplasm)

14801. r_PAS_chr4_0576_subunit_degradation
   465 H2O + 465 ATP + PAS_chr4_0576_subunit -> 465 H+ + 465 Phosphate + 5 L-Glutamine + 21 L-Glutamate + 465 ADP + 7 L-Methionine + 17 L-Serine + 25 L-Alanine + 24 L-Aspartate + 40 Glycine + 11 L-Asparagine + 11 L-Arginine + 9 L-Tryptophan + 16 L-Phenylalanine + 28 L-Lysine + 12 L-Tyrosine + 22 L-Threonine + 12 L-Cysteine + 23 L-Leucine + 13 L-Histidine + 24 L-Valine + 17 L-Proline + 22 L-Isoleucine  (cytoplasm)

14802. PAS_chr4_0578 folding into c
   PAS_chr4_0578_peptide -> PAS_chr4_0578_folding  (cytoplasm)

14803. PAS_chr4_0578 Misfolding
   PAS_chr4_0578_folding -> PAS_chr4_0578_misfolding  (cytoplasm)

14804. PAS_chr4_0578 Misfolding
   PAS_chr4_0578_misfolding -> PAS_chr4_0578_subunit  (cytoplasm)

14805. r_PAS_chr4_0578_subunit_degradation
   391 H2O + 391 ATP + PAS_chr4_0578_subunit -> 391 H+ + 391 Phosphate + 11 L-Glutamine + 22 L-Glutamate + 391 ADP + 6 L-Methionine + 25 L-Serine + 14 L-Alanine + 19 L-Aspartate + 21 Glycine + 19 L-Asparagine + 12 L-Arginine + 3 L-Tryptophan + 8 L-Phenylalanine + 16 L-Lysine + 3 L-Tyrosine + 15 L-Threonine + 8 L-Cysteine + 26 L-Leucine + 8 L-Histidine + 27 L-Valine + 19 L-Proline + 20 L-Isoleucine  (cytoplasm)

14806. PAS_chr4_0579_Post_translation_PSTA_sec_RAC_complex
   PAS_chr4_0579_peptide -> PAS_chr4_0579_translocate_1  (cytoplasm)

14807. PAS_chr4_0579_Post_translation_PSTA_sec_Ssa1_Ydj1_Snl1_complex
   H2O + ATP + PAS_chr4_0579_translocate_1 -> H+ + Phosphate + ADP + PAS_chr4_0579_translocate_2  (cytoplasm)

14808. PAS_chr4_0579_Post_translation_PSTA_sec_SEC61SEC63C_complex
   PAS_chr4_0579_translocate_2 -> PAS_chr4_0579_translocate_3  (cytoplasm)

14809. PAS_chr4_0579_ERNG_NG_OSTC_complex ER N-glycosylation
   (Glc)3(GlcNAc)2(Man)9(PP-Dol)1 + PAS_chr4_0579 -> Dolichyl phosphate + PAS_chr4_0579_G3M9  (endoplasmic reticulum)

14810. PAS_chr4_0579_ERNG_FLI_NG_Cwh41p_complex ER Glycan trimming I
   H2O + PAS_chr4_0579_G3M9 -> D-Glucose + PAS_chr4_0579_G2M9  (endoplasmic reticulum)

14811. PAS_chr4_0579_ERNG_FLII_NG_Rot2p_complex ER Glycan trimming II
   H2O + PAS_chr4_0579_G2M9 -> D-Glucose + PAS_chr4_0579_G1M9  (endoplasmic reticulum)

14812. PAS_chr4_0579_ERNG_FLIII_NG_Rot2p_complex ER Glycan trimming III
   H2O + PAS_chr4_0579_G1M9 -> D-Glucose + PAS_chr4_0579_M9  (endoplasmic reticulum)

14813. PAS_chr4_0579_ERNG_FLIV_NG_Mns1p_complex ER demanosylation I
   H2O + PAS_chr4_0579_M9 -> D-Mannose + PAS_chr4_0579_M8  (endoplasmic reticulum)

14814. PAS_chr4_0579_M8_s_COPII_normal_ERGL1A_sec_Sec12p_Sar1p_Sec23p_Sec24p_Erv29p_Bet1p_Bos1p_complex Pre budding complex forming for soluble proteins
   H2O + GTP + PAS_chr4_0579_M8 -> Phosphate + H+ + GDP + PAS_chr4_0579_M8_COP_coated  (endoplasmic reticulum)

14815. PAS_chr4_0579_M8_s_COPII_normal_ERGL1A_sec_Sec12p_Sar1p_Shl23p_Lst1p_Erv29p_Bet1p_Bos1p_complex Pre budding complex forming for soluble proteins
   H2O + GTP + PAS_chr4_0579_M8 -> Phosphate + H+ + GDP + PAS_chr4_0579_M8_COP_coated  (endoplasmic reticulum)

14816. PAS chr4 0579 M9 ERAD misfold sec Kar2p complex
   14 ATP + 14 H2O + PAS_chr4_0579_M9 -> 14 ADP + 14 Phosphate + 14 H+ + PAS_chr4_0579_M9_misf  (endoplasmic reticulum)

14817. PAS chr4 0579 M9 ERAD2B
   PAS_chr4_0579_M9_misf -> PAS_chr4_0579_M9_misf_G1  (endoplasmic reticulum)

14818. PAS_chr4_0579_M9_ER demanosylation_s_ERAD3A_sec_Mns1p_complex
   H2O + PAS_chr4_0579_M9_misf_G1 -> D-Mannose + PAS_chr4_0579_M9_misf_G2  (endoplasmic reticulum)

14819. PAS_chr4_0579_M9_ERNG_FL_NG_Htm1p_Pdi1P complex ER demanosylation
   H2O + PAS_chr4_0579_M9_misf_G2 -> D-Mannose + PAS_chr4_0579_M9_misf_G3  (endoplasmic reticulum)

14820. PAS chr4 0579 M9 GPImisfoldII
   PAS_chr4_0579_M9_misf_G3 -> PAS_chr4_0579_M9_misf_G4  (endoplasmic reticulum)

14821. PAS_chr4_0579_M9_Survaliancecplx formation of misfoled protein_Yos9p_Hrd3p_Hrd1p_Usa1p_Der1p
   PAS_chr4_0579_M9_misf_G4 -> PAS_chr4_0579_M9_misf_G5  (endoplasmic reticulum)

14822. PAS chr4 0579 M9 cycle accumulation
   PAS_chr4_0579_M9_misf -> PAS_chr4_0579_M9_misf2  (endoplasmic reticulum)

14823. PAS chr4 0579 M9 cycle accumulation sec acc kar2p complex
   140 ATP + 140 H2O + PAS_chr4_0579_M9_misf2 -> 140 ADP + 140 Phosphate + 140 H+ + PAS_chr4_0579_M9_misfolding_acc  (endoplasmic reticulum)

14824. PAS_chr4_0593 folding into c
   PAS_chr4_0593_peptide -> PAS_chr4_0593_folding  (cytoplasm)

14825. PAS_chr4_0593 Misfolding
   PAS_chr4_0593_folding -> PAS_chr4_0593_misfolding  (cytoplasm)

14826. PAS_chr4_0593 Misfolding
   PAS_chr4_0593_misfolding -> PAS_chr4_0593_subunit  (cytoplasm)

14827. r_PAS_chr4_0593_subunit_degradation
   449 H2O + 449 ATP + PAS_chr4_0593_subunit -> 449 H+ + 449 Phosphate + 6 L-Glutamine + 24 L-Glutamate + 449 ADP + 6 L-Methionine + 16 L-Serine + 28 L-Alanine + 25 L-Aspartate + 27 Glycine + 15 L-Asparagine + 18 L-Arginine + 3 L-Tryptophan + 10 L-Phenylalanine + 25 L-Lysine + 9 L-Tyrosine + 20 L-Threonine + 35 L-Leucine + 11 L-Histidine + 29 L-Valine + 16 L-Proline + 24 L-Isoleucine  (cytoplasm)

14828. PAS_chr4_0598_Post_translation_PSTA_sec_RAC_complex
   PAS_chr4_0598_peptide -> PAS_chr4_0598_translocate_1  (cytoplasm)

14829. PAS_chr4_0598_Post_translation_PSTA_sec_Ssa1_Ydj1_Snl1_complex
   H2O + ATP + PAS_chr4_0598_translocate_1 -> H+ + Phosphate + ADP + PAS_chr4_0598_translocate_2  (cytoplasm)

14830. PAS_chr4_0598_Post_translation_PSTA_sec_SEC61SEC63C_complex
   PAS_chr4_0598_translocate_2 -> PAS_chr4_0598_translocate_3  (cytoplasm)

14831. PAS_chr4_0610_Post_translation_PSTA_sec_RAC_complex
   PAS_chr4_0610_peptide -> PAS_chr4_0610_translocate_1  (cytoplasm)

14832. PAS_chr4_0610_Post_translation_PSTA_sec_Ssa1_Ydj1_Snl1_complex
   H2O + ATP + PAS_chr4_0610_translocate_1 -> H+ + Phosphate + ADP + PAS_chr4_0610_translocate_2  (cytoplasm)

14833. PAS_chr4_0610_Post_translation_PSTA_sec_SEC61SEC63C_complex
   PAS_chr4_0610_translocate_2 -> PAS_chr4_0610_translocate_3  (cytoplasm)

14834. PAS_chr4_0613 folding into c
   PAS_chr4_0613_peptide -> PAS_chr4_0613_folding  (cytoplasm)

14835. PAS_chr4_0613 Misfolding
   PAS_chr4_0613_folding -> PAS_chr4_0613_misfolding  (cytoplasm)

14836. PAS_chr4_0613 Misfolding
   PAS_chr4_0613_misfolding -> PAS_chr4_0613_subunit  (cytoplasm)

14837. r_PAS_chr4_0613_subunit_degradation
   556 H2O + 556 ATP + PAS_chr4_0613_subunit -> 556 H+ + 556 Phosphate + 8 L-Glutamine + 35 L-Glutamate + 556 ADP + 6 L-Methionine + 21 L-Serine + 16 L-Alanine + 25 L-Aspartate + 43 Glycine + 15 L-Asparagine + 17 L-Arginine + 5 L-Tryptophan + 17 L-Phenylalanine + 38 L-Lysine + 16 L-Tyrosine + 30 L-Threonine + 8 L-Cysteine + 38 L-Leucine + 11 L-Histidine + 35 L-Valine + 16 L-Proline + 29 L-Isoleucine  (cytoplasm)

14838. PAS_chr4_0621_Post_translation_PSTA_sec_RAC_complex
   PAS_chr4_0621_peptide -> PAS_chr4_0621_translocate_1  (cytoplasm)

14839. PAS_chr4_0621_Post_translation_PSTA_sec_Ssa1_Ydj1_Snl1_complex
   H2O + ATP + PAS_chr4_0621_translocate_1 -> H+ + Phosphate + ADP + PAS_chr4_0621_translocate_2  (cytoplasm)

14840. PAS_chr4_0621_Post_translation_PSTA_sec_SEC61SEC63C_complex
   PAS_chr4_0621_translocate_2 -> PAS_chr4_0621_translocate_3  (cytoplasm)

14841. PAS_chr4_0621_ERNG_NG_OSTC_complex ER N-glycosylation
   3 (Glc)3(GlcNAc)2(Man)9(PP-Dol)1 + PAS_chr4_0621 -> 3 Dolichyl phosphate + PAS_chr4_0621_G3M9  (endoplasmic reticulum)

14842. PAS_chr4_0621_ERNG_FLI_NG_Cwh41p_complex ER Glycan trimming I
   3 H2O + PAS_chr4_0621_G3M9 -> 3 D-Glucose + PAS_chr4_0621_G2M9  (endoplasmic reticulum)

14843. PAS_chr4_0621_ERNG_FLII_NG_Rot2p_complex ER Glycan trimming II
   3 H2O + PAS_chr4_0621_G2M9 -> 3 D-Glucose + PAS_chr4_0621_G1M9  (endoplasmic reticulum)

14844. PAS_chr4_0621_ERNG_FLIII_NG_Rot2p_complex ER Glycan trimming III
   3 H2O + PAS_chr4_0621_G1M9 -> 3 D-Glucose + PAS_chr4_0621_M9  (endoplasmic reticulum)

14845. PAS_chr4_0621_ERNG_FLIV_NG_Mns1p_complex ER demanosylation I
   3 H2O + PAS_chr4_0621_M9 -> 3 D-Mannose + PAS_chr4_0621_M8  (endoplasmic reticulum)

14846. PAS_chr4_0621_M8_s_COPII_normal_ERGL1A_sec_Sec12p_Sar1p_Sec23p_Sec24p_Erv29p_Bet1p_Bos1p_complex Pre budding complex forming for soluble proteins
   H2O + GTP + PAS_chr4_0621_M8 -> Phosphate + H+ + GDP + PAS_chr4_0621_M8_COP_coated  (endoplasmic reticulum)

14847. PAS_chr4_0621_M8_s_COPII_normal_ERGL1A_sec_Sec12p_Sar1p_Shl23p_Lst1p_Erv29p_Bet1p_Bos1p_complex Pre budding complex forming for soluble proteins
   H2O + GTP + PAS_chr4_0621_M8 -> Phosphate + H+ + GDP + PAS_chr4_0621_M8_COP_coated  (endoplasmic reticulum)

14848. PAS chr4 0621 M9 ERAD misfold sec Kar2p complex
   20 ATP + 20 H2O + PAS_chr4_0621_M9 -> 20 ADP + 20 Phosphate + 20 H+ + PAS_chr4_0621_M9_misf  (endoplasmic reticulum)

14849. PAS chr4 0621 M9 ERAD2B
   PAS_chr4_0621_M9_misf -> PAS_chr4_0621_M9_misf_G1  (endoplasmic reticulum)

14850. PAS_chr4_0621_M9_ER demanosylation_s_ERAD3A_sec_Mns1p_complex
   3 H2O + PAS_chr4_0621_M9_misf_G1 -> 3 D-Mannose + PAS_chr4_0621_M9_misf_G2  (endoplasmic reticulum)

14851. PAS_chr4_0621_M9_ERNG_FL_NG_Htm1p_Pdi1P complex ER demanosylation
   3 H2O + PAS_chr4_0621_M9_misf_G2 -> 3 D-Mannose + PAS_chr4_0621_M9_misf_G3  (endoplasmic reticulum)

14852. PAS chr4 0621 M9 GPImisfoldII
   PAS_chr4_0621_M9_misf_G3 -> PAS_chr4_0621_M9_misf_G4  (endoplasmic reticulum)

14853. PAS_chr4_0621_M9_Survaliancecplx formation of misfoled protein_Yos9p_Hrd3p_Hrd1p_Usa1p_Der1p
   PAS_chr4_0621_M9_misf_G4 -> PAS_chr4_0621_M9_misf_G5  (endoplasmic reticulum)

14854. PAS chr4 0621 M9 cycle accumulation
   PAS_chr4_0621_M9_misf -> PAS_chr4_0621_M9_misf2  (endoplasmic reticulum)

14855. PAS chr4 0621 M9 cycle accumulation sec acc kar2p complex
   200 ATP + 200 H2O + PAS_chr4_0621_M9_misf2 -> 200 ADP + 200 Phosphate + 200 H+ + PAS_chr4_0621_M9_misfolding_acc  (endoplasmic reticulum)

14856. PAS_chr4_0624 folding into c
   PAS_chr4_0624_peptide -> PAS_chr4_0624_folding  (cytoplasm)

14857. PAS_chr4_0624 Misfolding
   PAS_chr4_0624_folding -> PAS_chr4_0624_misfolding  (cytoplasm)

14858. PAS_chr4_0624 Misfolding
   PAS_chr4_0624_misfolding -> PAS_chr4_0624_subunit  (cytoplasm)

14859. r_PAS_chr4_0624_subunit_degradation
   622 H2O + 622 ATP + PAS_chr4_0624_subunit -> 622 H+ + 622 Phosphate + 18 L-Glutamine + 27 L-Glutamate + 622 ADP + 12 L-Methionine + 31 L-Serine + 43 L-Alanine + 30 L-Aspartate + 38 Glycine + 18 L-Asparagine + 22 L-Arginine + 3 L-Tryptophan + 19 L-Phenylalanine + 28 L-Lysine + 11 L-Tyrosine + 31 L-Threonine + 2 L-Cysteine + 52 L-Leucine + 14 L-Histidine + 36 L-Valine + 18 L-Proline + 27 L-Isoleucine  (cytoplasm)

14860. PAS_chr4_0648 folding into c
   PAS_chr4_0648_peptide -> PAS_chr4_0648_folding  (cytoplasm)

14861. PAS_chr4_0648 Misfolding
   PAS_chr4_0648_folding -> PAS_chr4_0648_misfolding  (cytoplasm)

14862. PAS_chr4_0648 Misfolding
   PAS_chr4_0648_misfolding -> PAS_chr4_0648_subunit  (cytoplasm)

14863. r_PAS_chr4_0648_subunit_degradation
   386 H2O + 386 ATP + PAS_chr4_0648_subunit -> 386 H+ + 386 Phosphate + 10 L-Glutamine + 26 L-Glutamate + 386 ADP + 8 L-Methionine + 28 L-Serine + 13 L-Alanine + 16 L-Aspartate + 16 Glycine + 9 L-Asparagine + 11 L-Arginine + 3 L-Tryptophan + 15 L-Phenylalanine + 19 L-Lysine + 10 L-Tyrosine + 14 L-Threonine + 4 L-Cysteine + 26 L-Leucine + 7 L-Histidine + 22 L-Valine + 15 L-Proline + 26 L-Isoleucine  (cytoplasm)

14864. PAS_chr4_0652_Post_translation_PSTA_sec_RAC_complex
   PAS_chr4_0652_peptide -> PAS_chr4_0652_translocate_1  (cytoplasm)

14865. PAS_chr4_0652_Post_translation_PSTA_sec_Ssa1_Ydj1_Snl1_complex
   H2O + ATP + PAS_chr4_0652_translocate_1 -> H+ + Phosphate + ADP + PAS_chr4_0652_translocate_2  (cytoplasm)

14866. PAS_chr4_0652_Post_translation_PSTA_sec_SEC61SEC63C_complex
   PAS_chr4_0652_translocate_2 -> PAS_chr4_0652_translocate_3  (cytoplasm)

14867. PAS_chr4_0652_OG_EROG_Pmt2p_Pmt5p_Pmt1p_Pmt6p_Pmt4p_complex ER O-glycosylation
   Dolichyl phosphate D-mannose + PAS_chr4_0652 -> Dolichyl phosphate + PAS_chr4_0652_OG_M1  (endoplasmic reticulum)

14868. PAS_chr4_0652_OG_M1_ERNG_NG_OSTC_complex ER N-glycosylation
   (Glc)3(GlcNAc)2(Man)9(PP-Dol)1 + PAS_chr4_0652_OG_M1 -> Dolichyl phosphate + PAS_chr4_0652_OG_M1_G3M9  (endoplasmic reticulum)

14869. PAS_chr4_0652_OG_M1_ERNG_FLI_NG_Cwh41p_complex ER Glycan trimming I
   H2O + PAS_chr4_0652_OG_M1_G3M9 -> D-Glucose + PAS_chr4_0652_OG_M1_G2M9  (endoplasmic reticulum)

14870. PAS_chr4_0652_OG_M1_ERNG_FLII_NG_Rot2p_complex ER Glycan trimming II
   H2O + PAS_chr4_0652_OG_M1_G2M9 -> D-Glucose + PAS_chr4_0652_OG_M1_G1M9  (endoplasmic reticulum)

14871. PAS_chr4_0652_OG_M1_ERNG_FLIII_NG_Rot2p_complex ER Glycan trimming III
   H2O + PAS_chr4_0652_OG_M1_G1M9 -> D-Glucose + PAS_chr4_0652_OG_M1_M9  (endoplasmic reticulum)

14872. PAS_chr4_0652_OG_M1_ERNG_FLIV_NG_Mns1p_complex ER demanosylation I
   H2O + PAS_chr4_0652_OG_M1_M9 -> D-Mannose + PAS_chr4_0652_OG_M1_M8  (endoplasmic reticulum)

14873. PAS_chr4_0652_OG_M1_M8_COPII_TransM_ERGL1B_sec_Sec12p_Sar1p_Sec23p_Sec24p_Bet1p_Bos1p_complex Pre budding complex forming for soluble proteins
   H2O + GTP + PAS_chr4_0652_OG_M1_M8 -> Phosphate + H+ + GDP + PAS_chr4_0652_OG_M1_M8_COP_coated  (endoplasmic reticulum)

14874. PAS_chr4_0652_OG_M1_M8_COPII_TransM_ERGL1B_sec_Sec12p_Sar1p_Shl23p_Lst1p_Bet1p_Bos1p_complex Pre budding complex forming for soluble proteins
   H2O + GTP + PAS_chr4_0652_OG_M1_M8 -> Phosphate + H+ + GDP + PAS_chr4_0652_OG_M1_M8_COP_coated  (endoplasmic reticulum)

14875. PAS chr4 0652 OG M1 M9 ERAD misfold sec Kar2p complex
   6 ATP + 6 H2O + PAS_chr4_0652_OG_M1_M9 -> 6 ADP + 6 Phosphate + 6 H+ + PAS_chr4_0652_OG_M1_M9_misf  (endoplasmic reticulum)

14876. PAS chr4 0652 OG M1 M9 ERAD2B
   PAS_chr4_0652_OG_M1_M9_misf -> PAS_chr4_0652_OG_M1_M9_misf_G1  (endoplasmic reticulum)

14877. PAS_chr4_0652_OG_M1_M9_ER demanosylation_s_ERAD3A_sec_Mns1p_complex
   H2O + PAS_chr4_0652_OG_M1_M9_misf_G1 -> D-Mannose + PAS_chr4_0652_OG_M1_M9_misf_G2  (endoplasmic reticulum)

14878. PAS_chr4_0652_OG_M1_M9_ERNG_FL_NG_Htm1p_Pdi1P complex ER demanosylation
   H2O + PAS_chr4_0652_OG_M1_M9_misf_G2 -> D-Mannose + PAS_chr4_0652_OG_M1_M9_misf_G3  (endoplasmic reticulum)

14879. PAS chr4 0652 OG M1 M9 GPImisfoldII
   PAS_chr4_0652_OG_M1_M9_misf_G3 -> PAS_chr4_0652_OG_M1_M9_misf_G4  (endoplasmic reticulum)

14880. PAS chr4 0652 OG M1 M9 sec Ubc6p Ubc7p Hrd1p Hrd3p Der1p complex
   PAS_chr4_0652_OG_M1_M9_misf_G4 -> PAS_chr4_0652_OG_M1_M9_misf_G5  (endoplasmic reticulum)

14881. PAS chr4 0652 OG M1 M9 ERADM2 sec Ubc6p Ubc7p Doa10p complex
   PAS_chr4_0652_OG_M1_M9_misf_G4 -> PAS_chr4_0652_OG_M1_M9_misf_G5  (endoplasmic reticulum)

14882. PAS chr4 0652 OG M1 M9 cycle accumulation
   PAS_chr4_0652_OG_M1_M9_misf -> PAS_chr4_0652_OG_M1_M9_misf2  (endoplasmic reticulum)

14883. PAS chr4 0652 OG M1 M9 cycle accumulation sec acc kar2p complex
   60 ATP + 60 H2O + PAS_chr4_0652_OG_M1_M9_misf2 -> 60 ADP + 60 Phosphate + 60 H+ + PAS_chr4_0652_OG_M1_M9_misfolding_acc  (endoplasmic reticulum)

14884. PAS_chr4_0662_Post_translation_PSTA_sec_RAC_complex
   PAS_chr4_0662_peptide -> PAS_chr4_0662_translocate_1  (cytoplasm)

14885. PAS_chr4_0662_Post_translation_PSTA_sec_Ssa1_Ydj1_Snl1_complex
   H2O + ATP + PAS_chr4_0662_translocate_1 -> H+ + Phosphate + ADP + PAS_chr4_0662_translocate_2  (cytoplasm)

14886. PAS_chr4_0662_Post_translation_PSTA_sec_SEC61SEC63C_complex
   PAS_chr4_0662_translocate_2 -> PAS_chr4_0662_translocate_3  (cytoplasm)

14887. PAS_chr4_0662_OG_EROG_Pmt2p_Pmt5p_Pmt1p_Pmt6p_Pmt4p_complex ER O-glycosylation
   Dolichyl phosphate D-mannose + PAS_chr4_0662 -> Dolichyl phosphate + PAS_chr4_0662_OG_M1  (endoplasmic reticulum)

14888. PAS_chr4_0662_OG_M1_ERNG_NG_OSTC_complex ER N-glycosylation
   (Glc)3(GlcNAc)2(Man)9(PP-Dol)1 + PAS_chr4_0662_OG_M1 -> Dolichyl phosphate + PAS_chr4_0662_OG_M1_G3M9  (endoplasmic reticulum)

14889. PAS_chr4_0662_OG_M1_ERNG_FLI_NG_Cwh41p_complex ER Glycan trimming I
   H2O + PAS_chr4_0662_OG_M1_G3M9 -> D-Glucose + PAS_chr4_0662_OG_M1_G2M9  (endoplasmic reticulum)

14890. PAS_chr4_0662_OG_M1_ERNG_FLII_NG_Rot2p_complex ER Glycan trimming II
   H2O + PAS_chr4_0662_OG_M1_G2M9 -> D-Glucose + PAS_chr4_0662_OG_M1_G1M9  (endoplasmic reticulum)

14891. PAS_chr4_0662_OG_M1_ERNG_FLIII_NG_Rot2p_complex ER Glycan trimming III
   H2O + PAS_chr4_0662_OG_M1_G1M9 -> D-Glucose + PAS_chr4_0662_OG_M1_M9  (endoplasmic reticulum)

14892. PAS_chr4_0662_OG_M1_ERNG_FLIV_NG_Mns1p_complex ER demanosylation I
   H2O + PAS_chr4_0662_OG_M1_M9 -> D-Mannose + PAS_chr4_0662_OG_M1_M8  (endoplasmic reticulum)

14893. PAS_chr4_0662_OG_M1_M8_COPII_TransM_ERGL1B_sec_Sec12p_Sar1p_Sec23p_Sec24p_Bet1p_Bos1p_complex Pre budding complex forming for soluble proteins
   H2O + GTP + PAS_chr4_0662_OG_M1_M8 -> Phosphate + H+ + GDP + PAS_chr4_0662_OG_M1_M8_COP_coated  (endoplasmic reticulum)

14894. PAS_chr4_0662_OG_M1_M8_COPII_TransM_ERGL1B_sec_Sec12p_Sar1p_Shl23p_Lst1p_Bet1p_Bos1p_complex Pre budding complex forming for soluble proteins
   H2O + GTP + PAS_chr4_0662_OG_M1_M8 -> Phosphate + H+ + GDP + PAS_chr4_0662_OG_M1_M8_COP_coated  (endoplasmic reticulum)

14895. PAS chr4 0662 OG M1 M9 ERAD misfold sec Kar2p complex
   32 ATP + 32 H2O + PAS_chr4_0662_OG_M1_M9 -> 32 ADP + 32 Phosphate + 32 H+ + PAS_chr4_0662_OG_M1_M9_misf  (endoplasmic reticulum)

14896. PAS chr4 0662 OG M1 M9 ERAD2B
   PAS_chr4_0662_OG_M1_M9_misf -> PAS_chr4_0662_OG_M1_M9_misf_G1  (endoplasmic reticulum)

14897. PAS_chr4_0662_OG_M1_M9_ER demanosylation_s_ERAD3A_sec_Mns1p_complex
   H2O + PAS_chr4_0662_OG_M1_M9_misf_G1 -> D-Mannose + PAS_chr4_0662_OG_M1_M9_misf_G2  (endoplasmic reticulum)

14898. PAS_chr4_0662_OG_M1_M9_ERNG_FL_NG_Htm1p_Pdi1P complex ER demanosylation
   H2O + PAS_chr4_0662_OG_M1_M9_misf_G2 -> D-Mannose + PAS_chr4_0662_OG_M1_M9_misf_G3  (endoplasmic reticulum)

14899. PAS chr4 0662 OG M1 M9 GPImisfoldII
   PAS_chr4_0662_OG_M1_M9_misf_G3 -> PAS_chr4_0662_OG_M1_M9_misf_G4  (endoplasmic reticulum)

14900. PAS_chr4_0662_OG_M1_M9_Survaliancecplx formation of misfoled protein_Yos9p_Hrd3p_Hrd1p_Usa1p_Der1p
   PAS_chr4_0662_OG_M1_M9_misf_G4 -> PAS_chr4_0662_OG_M1_M9_misf_G5  (endoplasmic reticulum)

14901. PAS chr4 0662 OG M1 M9 cycle accumulation
   PAS_chr4_0662_OG_M1_M9_misf -> PAS_chr4_0662_OG_M1_M9_misf2  (endoplasmic reticulum)

14902. PAS chr4 0662 OG M1 M9 cycle accumulation sec acc kar2p complex
   320 ATP + 320 H2O + PAS_chr4_0662_OG_M1_M9_misf2 -> 320 ADP + 320 Phosphate + 320 H+ + PAS_chr4_0662_OG_M1_M9_misfolding_acc  (endoplasmic reticulum)

14903. PAS_chr4_0664 folding into c
   PAS_chr4_0664_peptide -> PAS_chr4_0664_folding  (cytoplasm)

14904. PAS_chr4_0664 Misfolding
   PAS_chr4_0664_folding -> PAS_chr4_0664_misfolding  (cytoplasm)

14905. PAS_chr4_0664 Misfolding
   PAS_chr4_0664_misfolding -> PAS_chr4_0664_subunit  (cytoplasm)

14906. r_PAS_chr4_0664_subunit_degradation
   417 H2O + 417 ATP + PAS_chr4_0664_subunit -> 417 H+ + 417 Phosphate + 11 L-Glutamine + 22 L-Glutamate + 417 ADP + 5 L-Methionine + 28 L-Serine + 17 L-Alanine + 22 L-Aspartate + 25 Glycine + 16 L-Asparagine + 14 L-Arginine + 4 L-Tryptophan + 7 L-Phenylalanine + 20 L-Lysine + 13 L-Tyrosine + 19 L-Threonine + 8 L-Cysteine + 33 L-Leucine + 4 L-Histidine + 19 L-Valine + 10 L-Proline + 25 L-Isoleucine  (cytoplasm)

14907. PAS_chr4_0665 folding into c
   PAS_chr4_0665_peptide -> PAS_chr4_0665_folding  (cytoplasm)

14908. PAS_chr4_0665 Misfolding
   PAS_chr4_0665_folding -> PAS_chr4_0665_misfolding  (cytoplasm)

14909. PAS_chr4_0665 Misfolding
   PAS_chr4_0665_misfolding -> PAS_chr4_0665_subunit  (cytoplasm)

14910. r_PAS_chr4_0665_subunit_degradation
   582 H2O + 582 ATP + PAS_chr4_0665_subunit -> 582 H+ + 582 Phosphate + 9 L-Glutamine + 27 L-Glutamate + 582 ADP + 5 L-Methionine + 31 L-Serine + 35 L-Alanine + 37 L-Aspartate + 26 Glycine + 29 L-Asparagine + 16 L-Arginine + L-Tryptophan + 13 L-Phenylalanine + 37 L-Lysine + 10 L-Tyrosine + 24 L-Threonine + 8 L-Cysteine + 51 L-Leucine + 9 L-Histidine + 33 L-Valine + 12 L-Proline + 36 L-Isoleucine  (cytoplasm)

14911. PAS_chr4_0677 folding into c
   PAS_chr4_0677_peptide -> PAS_chr4_0677_folding  (cytoplasm)

14912. PAS_chr4_0677 Misfolding
   PAS_chr4_0677_folding -> PAS_chr4_0677_misfolding  (cytoplasm)

14913. PAS_chr4_0677 Misfolding
   PAS_chr4_0677_misfolding -> PAS_chr4_0677_subunit  (cytoplasm)

14914. r_PAS_chr4_0677_subunit_degradation
   612 H2O + 612 ATP + PAS_chr4_0677_subunit -> 612 H+ + 612 Phosphate + 12 L-Glutamine + 30 L-Glutamate + 612 ADP + 9 L-Methionine + 35 L-Serine + 50 L-Alanine + 28 L-Aspartate + 32 Glycine + 22 L-Asparagine + 16 L-Arginine + 6 L-Tryptophan + 23 L-Phenylalanine + 35 L-Lysine + 20 L-Tyrosine + 23 L-Threonine + 4 L-Cysteine + 37 L-Leucine + 10 L-Histidine + 24 L-Valine + 27 L-Proline + 29 L-Isoleucine  (cytoplasm)

14915. PAS_chr4_0684 folding into c
   PAS_chr4_0684_peptide -> PAS_chr4_0684_folding  (cytoplasm)

14916. PAS_chr4_0684 Misfolding
   PAS_chr4_0684_folding -> PAS_chr4_0684_misfolding  (cytoplasm)

14917. PAS_chr4_0684 Misfolding
   PAS_chr4_0684_misfolding -> PAS_chr4_0684_subunit  (cytoplasm)

14918. r_PAS_chr4_0684_subunit_degradation
   423 H2O + 423 ATP + PAS_chr4_0684_subunit -> 423 H+ + 423 Phosphate + 5 L-Glutamine + 23 L-Glutamate + 423 ADP + 6 L-Methionine + 18 L-Serine + 33 L-Alanine + 21 L-Aspartate + 30 Glycine + 7 L-Asparagine + 14 L-Arginine + 4 L-Tryptophan + 9 L-Phenylalanine + 20 L-Lysine + 9 L-Tyrosine + 20 L-Threonine + 4 L-Cysteine + 29 L-Leucine + 9 L-Histidine + 25 L-Valine + 20 L-Proline + 21 L-Isoleucine  (cytoplasm)

14919. PAS_chr4_0692 signal peptide recognition
   PAS_chr4_0692_peptide -> PAS_chr4_0692_translocate_1  (cytoplasm)

14920. PAS_chr4_0692 signal peptide recognition
   PAS_chr4_0692_translocate_1 -> PAS_chr4_0692_translocate_2  (cytoplasm)

14921. Biding of PAS_chr4_0692-SRPC-SRC to the translocator SEC61C SRCPC and SRC dissociation
   2 H2O + 2 GTP + PAS_chr4_0692_translocate_2 -> H+ + 2 Phosphate + 2 GDP + PAS_chr4_0692_translocate_3  (cytoplasm)

14922. Biding of PAS_chr4_0692-SRPC-SRC to the translocator SEC61C alternative SRCPC and SRC dissociation
   2 H2O + 2 GTP + PAS_chr4_0692_translocate_2 -> H+ + 2 Phosphate + 2 GDP + PAS_chr4_0692_translocate_3  (cytoplasm)

14923. PAS_chr4_0692_ERNG_NG_OSTC_complex ER N-glycosylation
   2 (Glc)3(GlcNAc)2(Man)9(PP-Dol)1 + PAS_chr4_0692 -> 2 Dolichyl phosphate + PAS_chr4_0692_G3M9  (endoplasmic reticulum)

14924. PAS_chr4_0692_ERNG_FLI_NG_Cwh41p_complex ER Glycan trimming I
   2 H2O + PAS_chr4_0692_G3M9 -> 2 D-Glucose + PAS_chr4_0692_G2M9  (endoplasmic reticulum)

14925. PAS_chr4_0692_ERNG_FLII_NG_Rot2p_complex ER Glycan trimming II
   2 H2O + PAS_chr4_0692_G2M9 -> 2 D-Glucose + PAS_chr4_0692_G1M9  (endoplasmic reticulum)

14926. PAS_chr4_0692_ERNG_FLIII_NG_Rot2p_complex ER Glycan trimming III
   2 H2O + PAS_chr4_0692_G1M9 -> 2 D-Glucose + PAS_chr4_0692_M9  (endoplasmic reticulum)

14927. PAS_chr4_0692_ERNG_FLIV_NG_Mns1p_complex ER demanosylation I
   2 H2O + PAS_chr4_0692_M9 -> 2 D-Mannose + PAS_chr4_0692_M8  (endoplasmic reticulum)

14928. PAS_chr4_0692_M8_COPII_TransM_ERGL1B_sec_Sec12p_Sar1p_Sec23p_Sec24p_Bet1p_Bos1p_complex Pre budding complex forming for soluble proteins
   H2O + GTP + PAS_chr4_0692_M8 -> Phosphate + H+ + GDP + PAS_chr4_0692_M8_COP_coated  (endoplasmic reticulum)

14929. PAS_chr4_0692_M8_COPII_TransM_ERGL1B_sec_Sec12p_Sar1p_Shl23p_Lst1p_Bet1p_Bos1p_complex Pre budding complex forming for soluble proteins
   H2O + GTP + PAS_chr4_0692_M8 -> Phosphate + H+ + GDP + PAS_chr4_0692_M8_COP_coated  (endoplasmic reticulum)

14930. PAS chr4 0692 M9 ERAD misfold sec Kar2p complex
   11 ATP + 11 H2O + PAS_chr4_0692_M9 -> 11 ADP + 11 Phosphate + 11 H+ + PAS_chr4_0692_M9_misf  (endoplasmic reticulum)

14931. PAS chr4 0692 M9 ERAD2B
   PAS_chr4_0692_M9_misf -> PAS_chr4_0692_M9_misf_G1  (endoplasmic reticulum)

14932. PAS_chr4_0692_M9_ER demanosylation_s_ERAD3A_sec_Mns1p_complex
   2 H2O + PAS_chr4_0692_M9_misf_G1 -> 2 D-Mannose + PAS_chr4_0692_M9_misf_G2  (endoplasmic reticulum)

14933. PAS_chr4_0692_M9_ERNG_FL_NG_Htm1p_Pdi1P complex ER demanosylation
   2 H2O + PAS_chr4_0692_M9_misf_G2 -> 2 D-Mannose + PAS_chr4_0692_M9_misf_G3  (endoplasmic reticulum)

14934. PAS chr4 0692 M9 GPImisfoldII
   PAS_chr4_0692_M9_misf_G3 -> PAS_chr4_0692_M9_misf_G4  (endoplasmic reticulum)

14935. PAS_chr4_0692_M9_Survaliancecplx formation of misfoled protein_Yos9p_Hrd3p_Hrd1p_Usa1p_Der1p
   PAS_chr4_0692_M9_misf_G4 -> PAS_chr4_0692_M9_misf_G5  (endoplasmic reticulum)

14936. PAS chr4 0692 M9 cycle accumulation
   PAS_chr4_0692_M9_misf -> PAS_chr4_0692_M9_misf2  (endoplasmic reticulum)

14937. PAS chr4 0692 M9 cycle accumulation sec acc kar2p complex
   110 ATP + 110 H2O + PAS_chr4_0692_M9_misf2 -> 110 ADP + 110 Phosphate + 110 H+ + PAS_chr4_0692_M9_misfolding_acc  (endoplasmic reticulum)

14938. PAS_chr4_0700 folding into c
   PAS_chr4_0700_peptide -> PAS_chr4_0700_folding  (cytoplasm)

14939. PAS_chr4_0700 Misfolding
   PAS_chr4_0700_folding -> PAS_chr4_0700_misfolding  (cytoplasm)

14940. PAS_chr4_0700 Misfolding
   PAS_chr4_0700_misfolding -> PAS_chr4_0700_subunit  (cytoplasm)

14941. r_PAS_chr4_0700_subunit_degradation
   1120 H2O + 1120 ATP + PAS_chr4_0700_subunit -> 1120 H+ + 1120 Phosphate + 33 L-Glutamine + 50 L-Glutamate + 1120 ADP + 13 L-Methionine + 91 L-Serine + 27 L-Alanine + 41 L-Aspartate + 31 Glycine + 73 L-Asparagine + 33 L-Arginine + 9 L-Tryptophan + 46 L-Phenylalanine + 70 L-Lysine + 23 L-Tyrosine + 56 L-Threonine + 12 L-Cysteine + 90 L-Leucine + 19 L-Histidine + 43 L-Valine + 36 L-Proline + 67 L-Isoleucine  (cytoplasm)

14942. PAS_chr4_0703 folding into c
   PAS_chr4_0703_peptide -> PAS_chr4_0703_folding  (cytoplasm)

14943. PAS_chr4_0703 Misfolding
   PAS_chr4_0703_folding -> PAS_chr4_0703_misfolding  (cytoplasm)

14944. PAS_chr4_0703 Misfolding
   PAS_chr4_0703_misfolding -> PAS_chr4_0703_subunit  (cytoplasm)

14945. r_PAS_chr4_0703_subunit_degradation
   729 H2O + 729 ATP + PAS_chr4_0703_subunit -> 729 H+ + 729 Phosphate + 13 L-Glutamine + 38 L-Glutamate + 729 ADP + 6 L-Methionine + 40 L-Serine + 42 L-Alanine + 36 L-Aspartate + 52 Glycine + 22 L-Asparagine + 22 L-Arginine + 3 L-Tryptophan + 26 L-Phenylalanine + 40 L-Lysine + 25 L-Tyrosine + 35 L-Threonine + 7 L-Cysteine + 49 L-Leucine + 8 L-Histidine + 43 L-Valine + 26 L-Proline + 29 L-Isoleucine  (cytoplasm)

14946. PAS_chr4_0709 folding into c
   PAS_chr4_0709_peptide -> PAS_chr4_0709_folding  (cytoplasm)

14947. PAS_chr4_0709 Misfolding
   PAS_chr4_0709_folding -> PAS_chr4_0709_misfolding  (cytoplasm)

14948. PAS_chr4_0709 Misfolding
   PAS_chr4_0709_misfolding -> PAS_chr4_0709_subunit  (cytoplasm)